Organism: Pseudomonas aeruginosa
Category: Metabolite Pathway / Metabolic
Propagated by homology from SMP0001106

## Summary
Phospholipids are membrane components in P. aeruginosa. All phospholipids contain sn-glycerol-3-phosphate esterified with fatty acids at the sn-1 and sn-2 positions. The reaction starts from a glycerone phosphate (dihydroxyacetone phosphate) produced in glycolysis. The glycerone phosphate is transformed into an sn-glycerol 3-phosphate (glycerol 3 phosphate) by NADPH-driven glycerol-3-phosphate dehydrogenase. sn-Glycerol 3-phosphate is transformed to a 1-acyl-sn-glycerol 3-phosphate (lysophosphatidic acid). This can be achieved by an sn-glycerol-3-phosphate acyltransferase that interacts either with a long-chain acyl-CoA or with an acyl-[acp]. The 1-acyl-sn-glycerol 3-phosphate is transformed into a 1,2-diacyl-sn-glycerol 3-phosphate (phosphatidic acid) through a 1-acylglycerol-3-phosphate O-acyltransferase. This compound is then converted into a CPD-diacylglycerol through a CTP phosphatidate cytididyltransferase. CPD-diacylglycerol can be transformed either into an L-1-phosphatidylserine or an L-1-phosphatidylglycerol-phosphate through a phosphatidylserine synthase or a phosphatidylglycerophosphate synthase, respectively. The L-1-phosphatidylserine transforms into L-1-phosphatidylethanolamine through a phosphatidylserine decarboxylase. On the other hand, L-1-phosphatidylglycerol-phosphate gets transformed into an L-1-phosphatidyl-glycerol through a phosphatidylglycerophosphatase. These 2 products combine to produce a cardiolipin and an ethanolamine. The L-1 phosphatidyl-glycerol can also interact with cardiolipin synthase resulting in a glycerol and a cardiolipin.

## Reactions
1. Dihydroxyacetone phosphate + Hydrogen Ion + NADPH => NADP + Glycerol 3-phosphate; catalyst: glycerol-3-phosphate dehydrogenase (aerobic); EC 1.1.1.94
2. CDP-DG(19:0cycw7/16:1(9Z)) + Glycerol 3-phosphate => Cytidine monophosphate + Hydrogen Ion + PGP(19:0cycw7/16:1(9Z)); EC 2.7.8.5
3. Water + PGP(19:0cycw7/16:1(9Z)) => PG(19:0cycw7/16:1(9Z)) + Phosphate; catalyst: phosphatidylglycerophosphatase
4. PG(19:0cycw7/16:1(9Z)) + PG(15:0cycw5/15:0cycw5) => Glycerol + CL(15:0cycw5/15:0cycw5/19:0cycw7/16:1(9Z)); catalyst: cardiolipin synthase (clsA); EC 2.7.8.-
5. Glycerol 3-phosphate + 9,10-Methylenetetradecanoyl-CoA => Coenzyme A + LPA(15:0cycw5/0:0); catalyst: Glycerol-3-phosphate acyltransferase (plsB)
6. LPA(15:0cycw5/0:0) + acyl-[acp] => a holo-[acyl-carrier protein] + PA(15:0cycw5/15:0cycw5); EC 2.3.1.51
7. Cytidine triphosphate + PA(15:0cycw5/15:0cycw5) + Hydrogen Ion => CDP-DG(15:0cycw5/15:0cycw5) + Pyrophosphate
8. L-Serine + CDP-DG(15:0cycw5/15:0cycw5) => Cytidine monophosphate + Hydrogen Ion + PS(15:0cycw5/15:0cycw5)
9. Hydrogen Ion + PS(15:0cycw5/15:0cycw5) => PE(15:0cycw5/15:0cycw5) + Carbon dioxide; catalyst: Phosphatidylserine decarboxylase proenzyme (psd)
10. PE(15:0cycw5/15:0cycw5) + PG(19:0cycw7/16:1(9Z)) => Ethanolamine + CL(15:0cycw5/15:0cycw5/19:0cycw7/16:1(9Z))
11. LPA(15:0cycw5/0:0) + 9,10-Methylenetetradecanoyl-CoA => Coenzyme A + PA(15:0cycw5/15:0cycw5)
12. acyl-[acp] + Glycerol 3-phosphate => a holo-[acyl-carrier protein] + LPA(15:0cycw5/0:0); catalyst: Glycerol-3-phosphate acyltransferase (plsB); EC 2.3.1.15

## Linked pathways
Glycolysis and Pyruvate Dehydrogenase (SMP0000807) via Dihydroxyacetone phosphate

## Proteins
Cardiolipin synthase A (clsA, B7V5T6); acyl-[acp]; Phosphatidylserine decarboxylase proenzyme (psd, A6VD70); Glycerol-3-phosphate acyltransferase (plsB, B7V2U0)

## Metabolites
9,10-Methylenetetradecanoyl-CoA; CDP-DG(15:0cycw5/15:0cycw5); CDP-DG(19:0cycw7/16:1(9Z)); CL(15:0cycw5/15:0cycw5/19:0cycw7/16:1(9Z)); Carbon dioxide; Coenzyme A; Cytidine monophosphate; Cytidine triphosphate; Dihydroxyacetone phosphate; Ethanolamine; Glycerol; Glycerol 3-phosphate; Hydrogen Ion; L-Serine; LPA(15:0cycw5/0:0); NADP; NADPH; PA(15:0cycw5/15:0cycw5); PE(15:0cycw5/15:0cycw5); PG(15:0cycw5/15:0cycw5); PG(19:0cycw7/16:1(9Z)); PGP(19:0cycw7/16:1(9Z)); PS(15:0cycw5/15:0cycw5); Phosphate; Pyrophosphate; Water; a holo-[acyl-carrier protein]

## References
PMID 17038190, PMID 28767643, PMID 8654980, PMID 10984043, PMID 19047519

Pathway: Phospholipid Biosynthesis CL(15:0cycw5/15:0cycw5/19:0cycw7/16:1(9Z)) (SMP0121418, PW122726)